Pathway: beta-Lactam resistance - Clostridium botulinum H04402 065
KEGG pathway cbj01501
Organism: Clostridium botulinum H04402 065 (Prokaryotes > Bacteria > Clostridia > Clostridium)
Derived from the reference map by orthology, which does not show that the pathway is active here.
Class: Human Diseases > Drug resistance: antimicrobial

The beta-lactam antibiotics are the most widely used group of antibiotics, which exert their effect by interfering with the structural crosslinking of peptidoglycans in bacterial cell walls. Over the past decades, a rapid increase in the number of beta-lactam-resistant clinical isolates is observed. Bacterial resistance to beta-lactam antibiotics can be achieved by any of the following strategies: producing inactivating enzymes called beta-lactamases, altering the beta-lactam targets of penicillin-binding proteins (PBPs), reducing transport of beta-lactams into the periplasmic space via changes in porins, and using the mechanisms for exclusion of beta-lactams by way of efflux pumps. Resistance may result from intrinsic properties of organisms, through gene mutations, and through plasmid- and transposon-specified genes.

## Interactions and regulation (reference wiring, genes placed by orthology)
  H04402_00754 [penP] inhibits beta-Lactam antibiotics.
  beta-Lactam antibiotics inhibits H04402_03155 [mrcA] and H04402_03093 [mrdA].
  beta-Lactam antibiotics indirectly activates H04402_03232 [oppA] group (H04402_03232 [oppA], H04402_03350 [oppA], H04402_03231 [oppB], H04402_03230 [oppC], H04402_03229 [oppD], H04402_03228 [oppF]).
  beta-Lactam antibiotics activates H04402_00757 [blaR1].
  H04402_00757 [blaR1] inhibits H04402_00755 [blaI].
  H04402_00755 [blaI] represses expression of H04402_00754 [penP].

## Genes
  H04402_03232: oligopeptide ABC transporter, periplasmic oligopeptide-binding protein OppA (TC 3.A.1.5.1) [K15580]
  H04402_03350: oligopeptide ABC transporter, periplasmic oligopeptide-binding protein OppA (TC 3.A.1.5.1) [K15580]
  H04402_03231: oligopeptide transport system permease protein OppB (TC 3.A.1.5.1) [K15581]
  H04402_03230: oligopeptide transport system permease protein OppC (TC 3.A.1.5.1) [K15582]
  H04402_03229: oligopeptide transport ATP-binding protein OppD (TC 3.A.1.5.1) [K15583]
  H04402_03228: oligopeptide transport ATP-binding protein OppF (TC 3.A.1.5.1) [K10823]
  H04402_00757: chain A, Mecr1 Unbound Extracellular Antibiotic-Sensor Domain [K02172]
  H04402_00755: beta-lactamase repressor BlaI [K02171]
  H04402_00754: beta-lactamase class A [K17836; EC 3.5.2.6]
  H04402_03155: multimodular transpeptidase-transglycosylase [K05366; EC 2.4.99.28, 3.4.16.4]
  H04402_03093: penicillin-binding protein 2 (PBP-2) [K05515; EC 3.4.16.4]

## Modules complete in this genome
  beta-Lactam resistance, Bla system (M00627)
